ferulate and sinapate biosynthesis in an organism or community that the file does not name
Subsystem of filtered-Reactions.tbl (DriesClose/Validation-PaRMMoSaHN), a genome-scale metabolic model of an organism or community that the file does not name. It holds 4 reactions and 3 genes.

1. Coniferyl aldehyde:NAD oxidoreductase, EC 1.2.1.68
   H2O + NAD + Ferulaldehyde → 2 H+ + NADH + Ferulate  (cytosol)
   Genes: BPNJPA_01710 or BPNJPA_01715 or BPNJPA_14555

2. Coniferyl aldehyde:NADP oxidoreductase, EC 1.2.1.68
   H2O + NADP + Ferulaldehyde → 2 H+ + NADPH + Ferulate  (cytosol)
   Genes: BPNJPA_01710 or BPNJPA_01715 or BPNJPA_14555

3. sinapoyl aldehyde:NAD oxidoreductase, EC 1.2.1.68
   H2O + NAD + Sinapaldehyde → 2 H+ + NADH + Sinapate  (cytosol)
   Genes: BPNJPA_01710 or BPNJPA_01715 or BPNJPA_14555

4. sinapoyl aldehyde:NADP oxidoreductase, EC 1.2.1.68
   H2O + NADP + Sinapaldehyde ⇌ 2 H+ + NADPH + Sinapate  (cytosol)
   Genes: BPNJPA_01710 or BPNJPA_01715 or BPNJPA_14555